40324.967 (emmamglass/ProbioticsAndWomensHealth): Geraniol degradation
Organism: Stenotrophomonas maltophilia
7 reactions and 6 genes.
The model file names no subsystems; reactions are grouped by the subsystem or pathway that their identifiers have in BiGG, VMH, KEGG or MetaCyc, so a group may be only a fragment of its pathway.
The model names genes by KEGG entries, such as buj:BurJV3_3326. These are probably homologs, not this organism's own genes.

1. rxn07876 (rxn07876_c), EC 1.2.1.-
   (R)-(+)-Citronellal + H2O + NAD ⇌ Citronellate + NADH + 2 H+  (cytosol)
   Genes: buj:BurJV3_3326

2. rxn07885 (rxn07885_c), EC 1.2.1.-
   (S)-(-)-Citronellal + H2O + NAD ⇌ NADH + 2 H+ + Citronellate  (cytosol)
   Genes: buj:BurJV3_3326

3. 3-hydroxy-5-methylhex-4-enoyl-CoA hydro-lyase (rxn07882_c), EC 4.2.1.-, 4.2.1.17
   (2E)-5-Methylhexa-2,4-dienoyl-CoA + H2O ⇌ 3-Hydroxy-5-methylhex-4-enoyl-CoA  (cytosol)
   Genes: bja:blr2428 or smz:SMD_3133 or asoc:CB4_02579

4. 3-hydroxy-5-methylhex-4-enoyl-CoA:NAD+ oxidoreductase (rxn07883_c), EC 1.1.1.35
   3-Hydroxy-5-methylhex-4-enoyl-CoA + NAD ⇌ 5-Methyl-3-oxo-4-hexenoyl-CoA + NADH + H+  (cytosol)
   Genes: bja:blr2428 or smz:SMD_3133

5. 3-methylcrotonyl-CoA:acetyl-CoA C-acyltransferase (rxn07884_c), EC 2.3.1.-, 2.3.1.16
   CoA + 5-Methyl-3-oxo-4-hexenoyl-CoA ⇌ Acetyl-CoA + Dimethylacryloyl-CoA  (cytosol)
   Genes: sml:Smlt2051

6. 7-methyl-3-oxo-6-octenoyl-CoA:acetyl-CoA C-acyltransferase (rxn07880_c), EC 2.3.1.-, 2.3.1.16
   7-Methyl-3-oxo-6-octenoyl-CoA + CoA ⇌ 5-Methylhex-4-enoyl-CoA + Acetyl-CoA  (cytosol)
   Genes: sml:Smlt2051

7. 3-Hydroxy-3-(4-Methylpent-3-En-1-Yl)Glutaryl-Coa Acetate-Lyase (7-Methyl-3-Oxooct-6-Enoyl-Coa-Forming) (rxn07879_c), EC 4.1.3.26, 4.1.3.4
   3-Hydroxy-3-(4-methylpent-3-en-1-yl)glutaryl-CoA ⇌ 7-Methyl-3-oxo-6-octenoyl-CoA + Acetate  (cytosol)
   Genes: smt:Smal_1800